One subsystem of Path2Models BMID000000142173, a genome-scale metabolic model of Riemerella anatipestifer RA-CH-2: 13 reactions and 12 genes.
The model assigns no subsystems; reactions are grouped by the KEGG pathway of their KEGG reaction, so a group may be only a fragment of its pathway. Arrows are two-way because the pipeline did not curate directions.

reaction | equation | compartment | EC | gene rule | PMID
UDP-glucose 4-epimerase | UDP-D-glucose(2-) ⇌ UDP-alpha-D-galactose | intracellular | 5.1.3.2 | G148_1240 | -
UDP-N-acetyl-D-glucosamine 4-epimerase | UDP-N-acetyl-alpha-D-glucosamine(2-) ⇌ UDP-N-acetyl-alpha-D-galactosamine | intracellular | 5.1.3.2, 5.1.3.7 | G148_0865 | -
R06894 | H2O + 2 NAD(+) + UDP-N-acetyl-alpha-D-galactosamine ⇌ 2 H(+) + H(+) + 2 NADH(2-) + UDP-N-2-acetamido-2-deoxy-alpha-D-glucuronate | intracellular | 1.1.1.- | G148_0867 | -
UDP-glucose:NAD+ 6-oxidoreductase | H2O + UDP-D-glucose(2-) + 2 NAD(+) ⇌ 3 H(+) + 2 NADH(2-) + UDP-alpha-D-glucuronate(3-) | intracellular | 1.1.1.22 | G148_0063 | -
UDP-N-acetylmuramate:NADP+ oxidoreductase | H(+) + NADH(2-) + UDP-N-acetyl-3-O-(1-carboxylatovinyl)-alpha-D-glucosamine ⇌ UDP-N-acetyl-alpha-D-muramate + NAD(+) | intracellular | 1.1.1.158 | G148_0452 | -
UDP-N-acetylmuramate:NADP+ oxidoreductase | H(+) + UDP-N-acetyl-3-O-(1-carboxylatovinyl)-alpha-D-glucosamine + NADPH ⇌ NADP(+) + UDP-N-acetyl-alpha-D-muramate | intracellular | 1.1.1.158 | G148_0452 | -
Phosphoenolpyruvate:UDP-N-acetyl-D-glucosamine 1-carboxyvinyl-transferase | UDP-N-acetyl-alpha-D-glucosamine(2-) + phosphoenolpyruvate ⇌ UDP-N-acetyl-3-O-(1-carboxylatovinyl)-alpha-D-glucosamine + phosphate | intracellular | 2.5.1.7 | G148_0459 | -
alpha-D-Glucose 6-phosphate ketol-isomerase | beta-D-fructofuranose 6-phosphate(2-) ⇌ alpha-D-glucose 6-phosphate(2-) | intracellular | 5.3.1.9 | G148_0859 | -
ATP:alpha-D-glucose 6-phosphotransferase | H(+) + alpha-D-glucose 6-phosphate(2-) + ADP ⇌ ATP + alpha-D-glucose | intracellular | 2.7.1.1, 2.7.1.2 | G148_0255 or G148_2037 | -
Polyphosphate:D-glucose 6-phosphotransferase | an oligophosphate + alpha-D-glucose ⇌ an oligophosphate + alpha-D-glucose 6-phosphate(2-) | intracellular | 2.7.1.63 | G148_0255 or G148_2037 | -
D-mannose-6-phosphate aldose-ketose-isomerase | beta-D-fructofuranose 6-phosphate(2-) ⇌ D-mannopyranose 6-phosphate(2-) | intracellular | 5.3.1.8 | G148_0622 | -
L-glutamine:D-fructose-6-phosphate isomerase (deaminating) | L-glutamine zwitterion + beta-D-fructofuranose 6-phosphate(2-) ⇌ 2-ammonio-2-deoxy-D-glucopyranose 6-phosphate(1-) + L-glutamate | intracellular | 2.6.1.16 | G148_1944 or G148_1611 | -
D-glucosamine-6-phosphate aminohydrolase (ketol isomerizing) | H2O + 2-ammonio-2-deoxy-D-glucopyranose 6-phosphate(1-) ⇌ NH4(+) + beta-D-fructofuranose 6-phosphate(2-) | intracellular | 3.5.99.6 | G148_1611 or G148_1944 | -

Subsystem: Amino sugar and nucleotide sugar metabolism